One subsystem of Gut microbiome atlas model msp_1631, a genome-scale metabolic model of Oxalobacter formigenes 2 (metagenomic species pangenome msp_1631): 6 reactions.
The model file names no subsystems; reactions are grouped by the subsystem or pathway that their identifiers have in BiGG, VMH, KEGG or MetaCyc, so a group may be only a fragment of its pathway.

reaction | equation | compartment | EC | gene rule | PMID
sn-Glycero-3-phosphocholine glycerophosphohydrolase | H2O + Glycerophosphocholine → Glycerol-3-phosphate + Choline | cytosol | 3.1.4.2, 3.1.4.46 | - | -
sn-Glycero-3-phosphoethanolamine glycerophosphohydrolase | H2O + Glycerophosphoethanolamine → Glycerol-3-phosphate + Aminoethanol | cytosol | 3.1.4.2, 3.1.4.46 | - | -
CTP:phosphatidate cytidyltransferase | CTP + 1,2-diacyl-sn-glycerol 3-phosphate ⇌ PPi + CDP-diacylglycerol | cytosol | 2.7.7.41 | - | -
Phosphatidylglycerophosphate phosphohydrolase | H2O + Phosphatidylglycerophosphate → Phosphate + H+ + Phosphatidylglycerol | cytosol | 3.1.3.27 | - | -
cardiolipin synthase | 2 Phosphatidylglycerol ⇌ Glycerol + Cardiolipin | cytosol | 2.7.8.- | - | -
Phsophatidyl-L-serine carboxy-lyase | H+ + ps_BS → CO2 + Phosphatidylethanolamine | cytosol | 4.1.1.65 | - | -

Subsystem: Glycerophospholipid metabolism